pyrimidine conversions in Pseudomonas putida KT2440
Subsystem of Pseudomonas putida KT2440 SEED model (ModelSEED/ProjectNotebooks), a genome-scale metabolic model of Pseudomonas putida KT2440. It holds 24 reactions and 15 genes.

- ATP + CMP <-> ADP + CDP in the cytosol. ATP:CMP phosphotransferase (EC 2.7.4.14), encoded by peg.1757.
- ATP + CDP <-> ADP + CTP in the cytosol. ATP:nucleoside-diphosphate phosphatransferase (EC 2.7.4.6), encoded by peg.840.
- ATP + NH3 + UTP <-> ADP + Phosphate + CTP + 2 H+ in the cytosol. UTP:ammonia ligase(ADP-forming) (EC 6.3.4.2), encoded by peg.1597.
- H2O + CTP + H+ -> NH3 + UTP in the cytosol. CTP aminohydrolase (EC 3.5.4.13), encoded by peg.1091.
- ATP + UDP <-> ADP + UTP in the cytosol. ATP:nucleoside-diphosphate phosphatransferase (EC 2.7.4.6), encoded by peg.840.
- H2O + ATP + L-Glutamine + UTP -> ADP + Phosphate + L-Glutamate + CTP + 2 H+ in the cytosol. UTP:ammonia ligase(ADP-forming) (EC 6.3.4.2), encoded by peg.1597.
- ATP + IDP <-> ADP + ITP in the cytosol. ATP:nucleoside-diphosphate phosphatransferase (EC 2.7.4.6), encoded by peg.840.
- H2O + H+ + 5-Methylcytosine -> NH3 + Thymine in the cytosol. 5-Methylcytosine aminohydrolase (EC 3.5.4.1), encoded by peg.3163.
- Phosphate + H+ + Thymidine <-> Thymine + deoxyribose-1-phosphate in the cytosol. Thymidine:orthophosphate deoxyribosyltransferase (EC 2.4.2.4), encoded by peg.779.
- Phosphate + H+ + Deoxyuridine <-> Uracil + deoxyribose-1-phosphate in the cytosol. deoxyuridine:orthophosphate 2-deoxy-D-ribosyltransferase (EC 2.4.2.1), encoded by peg.5089.
- Uracil + PRPP -> PPi + UMP in the cytosol. UMP:pyrophosphate phosphoribosyltransferase (EC 2.4.2.9), encoded by (peg.4929) or (peg.737).
- H2O + UMP -> Phosphate + H+ + Uridine in the cytosol. Uridine 5'-monophosphate phosphohydrolase (EC 3.1.3.5), encoded by (peg.1402) or (peg.2506).
- H2O + dCMP -> Phosphate + H+ + Deoxycytidine in the cytosol. 2'-Deoxycytidine 5'-monophosphate phosphohydrolase (EC 3.1.3.5), encoded by (peg.1402) or (peg.2506).
- 5-10-Methylenetetrahydrofolate + dUMP -> dTMP + Dihydrofolate in the cytosol. 5,10-Methylenetetrahydrofolate:dUMP C-methyltransferase (EC 2.1.1.45), encoded by peg.5072.
- ATP + dTMP <-> ADP + dTDP in the cytosol. ATP:dTMP phosphotransferase (EC 2.7.4.9), encoded by (peg.3333) or (peg.5395).
- ATP + dTDP <-> ADP + TTP in the cytosol. ATP:nucleoside-diphosphate phosphatransferase (EC 2.7.4.6), encoded by peg.840.
- H2O + dTMP -> Phosphate + H+ + Thymidine in the cytosol. Thymidylate 5'-phosphohydrolase (EC 3.1.3.5), encoded by (peg.1402) or (peg.2506).
- ATP + dUDP <-> ADP + dUTP in the cytosol. ATP:nucleoside-diphosphate phosphatransferase (EC 2.7.4.6), encoded by peg.840.
- H2O + H+ + Cytosine -> NH3 + Uracil in the cytosol. Cytosine aminohydrolase (EC 3.5.4.1), encoded by peg.3163.
- NADPH + H+ + trdox <-> NADP + trdrd in the cytosol. TRDR (EC 1.8.1.9), encoded by peg.777.
- ATP + dCMP <-> ADP + dCDP in the cytosol. ATP:CMP phosphotransferase (EC 2.7.4.14), encoded by peg.1757.
- ATP + dCDP <-> ADP + dCTP in the cytosol. ATP:nucleoside-diphosphate phosphatransferase (EC 2.7.4.6), encoded by peg.840.
- H2O + H+ + dCTP -> NH3 + dUTP in the cytosol. dCTP aminohydrolase (EC 3.5.4.13), encoded by peg.1091.
- H2O + CMP -> Phosphate + H+ + Cytidine in the cytosol. Cytidine-5'-monophosphate phosphohydrolase (EC 3.1.3.5), encoded by (peg.1402) or (peg.2506).